One subsystem of sve_target_model_sco (kaist-sbml/gem), a genome-scale metabolic model of an organism or community that the file does not name: 28 reactions and 38 genes.

1. 3-deoxy-D-arabino-heptulosonate 7-phosphate synthetase, EC 2.5.1.54
   H2O + Phosphoenolpyruvate + D-Erythrose 4-phosphate -> Phosphate + 2-Dehydro-3-deoxy-D-arabino-heptonate 7-phosphate  (cytoplasm)
   Genes: SVEN_RS08725 or SVEN_RS30985 or SVEN_RS04440

2. 3-dehydroquinate synthase, EC 4.2.3.4
   2-Dehydro-3-deoxy-D-arabino-heptonate 7-phosphate -> 3-Dehydroquinate + Phosphate  (cytoplasm)
   Genes: SVEN_RS05330

3. 3-dehydroquinate dehydratase, irreversible, EC 4.2.1.10
   3-Dehydroquinate -> H2O + 3-Dehydroshikimate  (cytoplasm)
   Genes: SVEN_RS05325

4. shikimate dehydrogenase, EC 1.1.1.25, 1.1.1.282
   H+ + 3-Dehydroshikimate + NADPH <-> NADP+ + Shikimate  (cytoplasm)
   Genes: SVEN_RS05345

5. shikimate kinase, EC 2.7.1.71
   ATP + Shikimate -> H+ + Shikimate 5-phosphate + ADP  (cytoplasm)
   Genes: SVEN_RS05335

6. 3-phosphoshikimate 1-carboxyvinyltransferase, EC 2.5.1.19
   Shikimate 5-phosphate + Phosphoenolpyruvate <-> 5-O-(1-Carboxyvinyl)-3-phosphoshikimate + Phosphate  (cytoplasm)
   Genes: SVEN_RS24150 or SVEN_RS26540

7. chorismate synthase, EC 4.2.3.5
   5-O-(1-Carboxyvinyl)-3-phosphoshikimate -> Phosphate + chorismate  (cytoplasm)
   Genes: SVEN_RS05340

8. anthranilate synthase, EC 4.1.3.27
   chorismate + L-Glutamine -> L-Glutamate + Anthranilate + Pyruvate + H+  (cytoplasm)
   Genes: (SVEN_RS30975 and SVEN_RS04455 and SVEN_RS17965 and SVEN_RS02420 and SVEN_RS08325 and SVEN_RS04455 and SVEN_RS30980 and SVEN_RS05575) or SVEN_RS02420 or SVEN_RS08325 or SVEN_RS04455 or SVEN_RS30980 or SVEN_RS05575

9. anthranilate phosphoribosyltransferase, EC 2.4.2.18
   5-Phospho-alpha-D-ribose 1-diphosphate + Anthranilate -> Diphosphate + N-(5-Phospho-D-ribosyl)anthranilate  (cytoplasm)
   Genes: SVEN_RS08870 or SVEN_RS30965

10. phosphoribosylanthranilate isomerase (irreversible), EC 5.3.1.24
   N-(5-Phospho-D-ribosyl)anthranilate -> 1-(2-Carboxyphenylamino)-1-deoxy-D-ribulose 5-phosphate  (cytoplasm)
   Genes: SVEN_RS08360

11. indole-3-glycerol-phosphate synthase, EC 4.1.1.48
   H+ + 1-(2-Carboxyphenylamino)-1-deoxy-D-ribulose 5-phosphate -> H2O + CO2 + C'-(3-Indolyl)-glycerol 3-phosphate  (cytoplasm)
   Genes: SVEN_RS08305 or SVEN_RS30960

12. tryptophan synthase (indoleglycerol phosphate), EC 4.2.1.20
   L-Serine + C'-(3-Indolyl)-glycerol 3-phosphate -> H2O + L-Tryptophan + Glyceraldehyde 3-phosphate  (cytoplasm)
   Genes: SVEN_RS08290 and SVEN_RS08295

13. L-Tryptophan:oxygen 2,3-oxidoreductase (decyclizing), EC 1.13.11.11, 1.13.11.52
   O2 + L-Tryptophan -> L-Formylkynurenine  (cytoplasm)
   Genes: SVEN_RS16840

14. N-Formyl-L-kynurenine amidohydrolase, EC 3.5.1.9
   H2O + L-Formylkynurenine -> L-Kynurenine + Formate + H+  (cytoplasm)
   Genes: SVEN_RS16830

15. kynureninase, EC 3.7.1.3
   H2O + L-Kynurenine -> H+ + L-Alanine + Anthranilate  (cytoplasm)
   Genes: SVEN_RS16835

16. L-Formylkynurenine hydrolase, EC 3.7.1.3
   L-Formylkynurenine + H2O -> N-Formylanthranilate + L-Alanine + H+  (cytoplasm)
   Genes: SVEN_RS16835

17. N-Formylanthranilate amidohydrolase
   H2O + N-Formylanthranilate -> H+ + Anthranilate + Formate  (cytoplasm)
   Genes: SVEN_RS16830

18. tryptophan synthase (indoleglycerol phosphate), EC 4.1.2.8, 4.2.1.20
   C'-(3-Indolyl)-glycerol 3-phosphate -> Indole + Glyceraldehyde 3-phosphate  (cytoplasm)
   Genes: SVEN_RS08290 and SVEN_RS08295

19. tryptophan synthase (indole), EC 4.2.1.122, 4.2.1.20
   L-Serine + Indole -> H2O + L-Tryptophan  (cytoplasm)
   Genes: SVEN_RS08290 and SVEN_RS08295

20. phenylalanine transaminase, EC 2.6.1.1, 2.6.1.5, 2.6.1.57
   2-Oxoglutarate + L-Phenylalanine <-> L-Glutamate + Phenylpyruvate  (cytoplasm)
   Genes: SVEN_RS07360 or SVEN_RS08380 or SVEN_RS18335 or SVEN_RS21525 or SVEN_RS16920

21. tyrosine transaminase, EC 2.6.1.1, 2.6.1.5, 2.6.1.57
   2-Oxoglutarate + L-Tyrosine <-> L-Glutamate + 3-(4-Hydroxyphenyl)pyruvate  (cytoplasm)
   Genes: SVEN_RS07360 or SVEN_RS08380 or SVEN_RS18335 or SVEN_RS21525 or SVEN_RS16920

22. 4-Hydroxyphenylpyruvate:oxygen oxidoreductase, EC 1.13.11.27
   O2 + 3-(4-Hydroxyphenyl)pyruvate -> CO2 + Homogentisate  (cytoplasm)
   Genes: SVEN_RS13225

23. Homogentisate:oxygen 1,2-oxidoreductase (decyclizing), EC 1.13.11.5
   Homogentisate + O2 -> 4-Maleylacetoacetate + H+  (cytoplasm)
   Genes: SVEN_RS06515

24. chorismate mutase, EC 5.4.99.5
   chorismate -> Prephenate  (cytoplasm)
   Genes: SVEN_RS08100

25. prephenate dehydrogenase, EC 1.3.1.12
   NAD+ + Prephenate -> 3-(4-Hydroxyphenyl)pyruvate + NADH + CO2  (cytoplasm)
   Genes: SVEN_RS06810

26. prephenate dehydratase, EC 4.2.1.51, 4.2.1.91
   H+ + Prephenate -> H2O + CO2 + Phenylpyruvate  (cytoplasm)
   Genes: SVEN_RS18455

27. fumarylacetoacetase, EC 3.7.1.2
   H2O + 4-Fumarylacetoacetate -> Acetoacetate + H+ + Fumarate  (cytoplasm)
   Genes: SVEN_RS21235

28. 3-Hydroxy-L-kynurenine hydrolase, EC 3.7.1.3
   3-Hydroxy-L-kynurenine + H2O -> 3-Hydroxyanthranilate + L-Alanine  (cytoplasm)
   Genes: SVEN_RS16835

Subsystem: Tyrosine, Tryptophan, and Phenylalanine Metabolism